Pathway: Biosynthesis of amino acids - Gymnodinialimonas ceratoperidinii
KEGG pathway gce01230
Organism: Gymnodinialimonas ceratoperidinii (Prokaryotes > Bacteria > Alphaproteobacteria > Gymnodinialimonas)
Genes are placed on KEGG's reference pathway by orthology. The organism may not use every step.
Class: Pathway map

Valine/isoleucine biosynthesis, pyruvate => valine / 2-oxobutanoate => isoleucine (module M00019, complete in this genome)
1) Pyruvate => (S)-2-Acetolactate. (S)-2-Acetolactate + CO2 <=> 2 Pyruvate (R00226, EC 2.2.1.6). Catalysed by acetolactate synthase I/II/III large subunit: KYE46_01590, KYE46_04015, KYE46_06640, KYE46_09770, KYE46_12155; acetolactate synthase I/III small subunit: ilvN (KYE46_12170).
2) (S)-2-Acetolactate <=> 3-Hydroxy-3-methyl-2-oxobutanoic acid (R05071, EC 1.1.1.86). Catalysed by ketol-acid reductoisomerase: ilvC (KYE46_14545).
3) 3-Hydroxy-3-methyl-2-oxobutanoic acid => (R)-2,3-Dihydroxy-3-methylbutanoate. (R)-2,3-Dihydroxy-3-methylbutanoate + NADP+ <=> 3-Hydroxy-3-methyl-2-oxobutanoic acid + NADPH + H+ (R04440, EC 1.1.1.86). Catalysed by ketol-acid reductoisomerase: ilvC.
* Alternative to steps 2-3: (S)-2-Acetolactate => (R)-2,3-Dihydroxy-3-methylbutanoate. (R)-2,3-Dihydroxy-3-methylbutanoate + NADP+ <=> (S)-2-Acetolactate + NADPH + H+ (R04439, EC 1.1.1.86). Catalysed by ketol-acid reductoisomerase: ilvC.
4) (R)-2,3-Dihydroxy-3-methylbutanoate => 3-Methyl-2-oxobutanoic acid. (R)-2,3-Dihydroxy-3-methylbutanoate <=> 3-Methyl-2-oxobutanoic acid + H2O (R04441, EC 4.2.1.9). Catalysed by dihydroxy-acid dehydratase: ilvD (KYE46_01315).
5) 3-Methyl-2-oxobutanoic acid <=> L-Valine. L-Valine + 2-Oxoglutarate <=> 3-Methyl-2-oxobutanoic acid + L-Glutamate (R01214, EC 2.6.1.42). Catalysed by branched-chain amino acid aminotransferase: KYE46_01460, KYE46_04475, KYE46_08190.
6) New starting compound: 2-Oxobutanoate => (S)-2-Aceto-2-hydroxybutanoate. Pyruvate + 2-Oxobutanoate <=> (S)-2-Aceto-2-hydroxybutanoate + CO2 (R08648, EC 2.2.1.6). Catalysed by acetolactate synthase I/II/III large subunit: KYE46_01590, KYE46_04015, KYE46_06640, KYE46_09770, KYE46_12155; acetolactate synthase I/III small subunit: ilvN.
7) (S)-2-Aceto-2-hydroxybutanoate <=> (R)-3-Hydroxy-3-methyl-2-oxopentanoate (R05069, EC 1.1.1.86). Catalysed by ketol-acid reductoisomerase: ilvC.
8) (R)-3-Hydroxy-3-methyl-2-oxopentanoate => (R)-2,3-Dihydroxy-3-methylpentanoate. (R)-2,3-Dihydroxy-3-methylpentanoate + NADP+ <=> (R)-3-Hydroxy-3-methyl-2-oxopentanoate + NADPH + H+ (R05068, EC 1.1.1.86). Catalysed by ketol-acid reductoisomerase: ilvC.
9) (R)-2,3-Dihydroxy-3-methylpentanoate => (S)-3-Methyl-2-oxopentanoic acid. (R)-2,3-Dihydroxy-3-methylpentanoate <=> (S)-3-Methyl-2-oxopentanoic acid + H2O (R05070, EC 4.2.1.9). Catalysed by dihydroxy-acid dehydratase: ilvD.
10) (S)-3-Methyl-2-oxopentanoic acid <=> L-Isoleucine. L-Isoleucine + 2-Oxoglutarate <=> (S)-3-Methyl-2-oxopentanoic acid + L-Glutamate (R02199, EC 2.6.1.42). Catalysed by branched-chain amino acid aminotransferase: KYE46_01460, KYE46_04475, KYE46_08190.

Lysine biosynthesis, succinyl-DAP pathway, aspartate => lysine (module M00016, complete in this genome)
1) L-Aspartate => 4-Phospho-L-aspartate. ATP + L-Aspartate <=> ADP + 4-Phospho-L-aspartate (R00480, EC 2.7.2.4). Catalysed by aspartate kinase: KYE46_06690.
2) 4-Phospho-L-aspartate => L-Aspartate 4-semialdehyde. L-Aspartate 4-semialdehyde + Orthophosphate + NADP+ <=> 4-Phospho-L-aspartate + NADPH + H+ (R02291, EC 1.2.1.11). Catalysed by aspartate-semialdehyde dehydrogenase: KYE46_01505.
3) L-Aspartate 4-semialdehyde => (2S,4S)-4-Hydroxy-2,3,4,5-tetrahydrodipicolinate. L-Aspartate 4-semialdehyde + Pyruvate <=> (2S,4S)-4-Hydroxy-2,3,4,5-tetrahydrodipicolinate + H2O (R10147, EC 4.3.3.7). Catalysed by 4-hydroxy-tetrahydrodipicolinate synthase: dapA (KYE46_01175), KYE46_03180, KYE46_09525, KYE46_13825, KYE46_16180.
4) (2S,4S)-4-Hydroxy-2,3,4,5-tetrahydrodipicolinate => 2,3,4,5-Tetrahydrodipicolinate. 2,3,4,5-Tetrahydrodipicolinate + NAD+ + H2O <=> (2S,4S)-4-Hydroxy-2,3,4,5-tetrahydrodipicolinate + NADH + H+ (R04198, EC 1.17.1.8). Catalysed by 4-hydroxy-tetrahydrodipicolinate reductase: dapB (KYE46_02715). Alternatively: 2,3,4,5-Tetrahydrodipicolinate + NADP+ + H2O <=> (2S,4S)-4-Hydroxy-2,3,4,5-tetrahydrodipicolinate + NADPH + H+ (R04199, EC 1.17.1.8). Catalysed by 4-hydroxy-tetrahydrodipicolinate reductase: dapB.
5) 2,3,4,5-Tetrahydrodipicolinate => N-Succinyl-2-L-amino-6-oxoheptanedioate. Succinyl-CoA + 2,3,4,5-Tetrahydrodipicolinate + H2O <=> CoA + N-Succinyl-2-L-amino-6-oxoheptanedioate (R04365, EC 2.3.1.117). Catalysed by 2,3,4,5-tetrahydropyridine-2,6-dicarboxylate N-succinyltransferase: dapD (KYE46_02400).
6) N-Succinyl-2-L-amino-6-oxoheptanedioate => N-Succinyl-LL-2,6-diaminoheptanedioate. N-Succinyl-LL-2,6-diaminoheptanedioate + 2-Oxoglutarate <=> N-Succinyl-2-L-amino-6-oxoheptanedioate + L-Glutamate (R04475, EC 2.6.1.17). Catalysed by acetylornithine/N-succinyldiaminopimelate aminotransferase: KYE46_15380.
7) N-Succinyl-LL-2,6-diaminoheptanedioate => LL-2,6-Diaminoheptanedioate. N-Succinyl-LL-2,6-diaminoheptanedioate + H2O <=> Succinate + LL-2,6-Diaminoheptanedioate (R02734, EC 3.5.1.18). Catalysed by succinyl-diaminopimelate desuccinylase: dapE (KYE46_02425), KYE46_16580.
8) LL-2,6-Diaminoheptanedioate <=> meso-2,6-Diaminoheptanedioate (R02735, EC 5.1.1.7). Catalysed by diaminopimelate epimerase: dapF (KYE46_02260).
9) meso-2,6-Diaminoheptanedioate => L-Lysine. meso-2,6-Diaminoheptanedioate <=> L-Lysine + CO2 (R00451, EC 4.1.1.20). Catalysed by diaminopimelate decarboxylase: lysA (KYE46_00345).

Methionine biosynthesis, aspartate => homoserine => methionine (module M00017, complete in this genome)
1) L-Aspartate => 4-Phospho-L-aspartate. Reaction R00480 (KYE46_06690), as in step 1 of module M00016.
2) 4-Phospho-L-aspartate => L-Aspartate 4-semialdehyde. Reaction R02291 (KYE46_01505), as in step 2 of module M00016.
3) L-Aspartate 4-semialdehyde => L-Homoserine. L-Homoserine + NAD+ <=> L-Aspartate 4-semialdehyde + NADH + H+ (R01773, EC 1.1.1.3). Catalysed by homoserine dehydrogenase: KYE46_07430. Alternatively: L-Homoserine + NADP+ <=> L-Aspartate 4-semialdehyde + NADPH + H+ (R01775, EC 1.1.1.3). Catalysed by homoserine dehydrogenase: KYE46_07430.
4) L-Homoserine => O-Succinyl-L-homoserine. Succinyl-CoA + L-Homoserine <=> CoA + O-Succinyl-L-homoserine (R01777, EC 2.3.1.46). Catalysed by homoserine O-succinyltransferase/O-acetyltransferase: metA (KYE46_10610).
5) O-Succinyl-L-homoserine => L-Cystathionine. O-Succinyl-L-homoserine + L-Cysteine <=> L-Cystathionine + Succinate (R03260, EC 2.5.1.48). Catalysed by cystathionine gamma-synthase: KYE46_10435.
6) From the product of step 3: L-Homoserine => O-Phospho-L-homoserine. Reaction R01771. No gene is listed for this step.
7) O-Phospho-L-homoserine => L-Cystathionine. Reaction R13363. No gene is listed for this step.
8) L-Cystathionine => L-Homocysteine. L-Cystathionine + H2O <=> L-Homocysteine + Ammonia + Pyruvate (R01286, EC 4.4.1.13). Catalysed by cysteine-S-conjugate beta-lyase: KYE46_00425.
9) L-Homocysteine => L-Methionine. 5-Methyltetrahydrofolate + L-Homocysteine <=> Tetrahydrofolate + L-Methionine (R00946, EC 2.1.1.13). Catalysed by 5-methyltetrahydrofolate--homocysteine methyltransferase: bmt (KYE46_11515), KYE46_11780. Alternatively: 5-Methyltetrahydropteroyltri-L-glutamate + L-Homocysteine <=> Tetrahydropteroyltri-L-glutamate + L-Methionine (R04405, EC 2.1.1.14). Catalysed by 5-methyltetrahydropteroyltriglutamate--homocysteine methyltransferase: KYE46_15020.

Shikimate pathway, phosphoenolpyruvate + erythrose-4P => chorismate (module M00022, complete in this genome)
1) Phosphoenolpyruvate + D-Erythrose 4-phosphate => 2-Dehydro-3-deoxy-D-arabino-heptonate 7-phosphate. Phosphoenolpyruvate + D-Erythrose 4-phosphate + H2O <=> 2-Dehydro-3-deoxy-D-arabino-heptonate 7-phosphate + Orthophosphate (R01826, EC 2.5.1.54). Catalysed by 3-deoxy-7-phosphoheptulonate synthase: KYE46_10940.
2) 2-Dehydro-3-deoxy-D-arabino-heptonate 7-phosphate => 3-Dehydroquinate. 2-Dehydro-3-deoxy-D-arabino-heptonate 7-phosphate <=> 3-Dehydroquinate + Orthophosphate (R03083, EC 4.2.3.4). Catalysed by 3-dehydroquinate synthase: aroB (KYE46_11145).
3) 3-Dehydroquinate => 3-Dehydroshikimate. 3-Dehydroquinate <=> 3-Dehydroshikimate + H2O (R03084, EC 4.2.1.10). Catalysed by 3-dehydroquinate dehydratase II: aroQ (KYE46_10375).
4) 3-Dehydroshikimate => Shikimate. Shikimate + NADP+ <=> 3-Dehydroshikimate + NADPH + H+ (R02413, EC 1.1.1.25). Catalysed by shikimate dehydrogenase: KYE46_01680.
5) Shikimate => Shikimate 3-phosphate. ATP + Shikimate <=> ADP + Shikimate 3-phosphate (R02412, EC 2.7.1.71). Catalysed by shikimate kinase: KYE46_11140.
6) Shikimate 3-phosphate => 5-O-(1-Carboxyvinyl)-3-phosphoshikimate. Phosphoenolpyruvate + Shikimate 3-phosphate <=> Orthophosphate + 5-O-(1-Carboxyvinyl)-3-phosphoshikimate (R03460, EC 2.5.1.19). Catalysed by 3-phosphoshikimate 1-carboxyvinyltransferase: aroA (KYE46_16800).
7) 5-O-(1-Carboxyvinyl)-3-phosphoshikimate => Chorismate. 5-O-(1-Carboxyvinyl)-3-phosphoshikimate <=> Chorismate + Orthophosphate (R01714, EC 4.2.3.5). Catalysed by chorismate synthase: aroC (KYE46_02325).

Tryptophan biosynthesis, chorismate => tryptophan (module M00023, complete in this genome)
1) Chorismate => Anthranilate. Chorismate + Ammonia <=> Anthranilate + Pyruvate + H2O (R00985, EC 4.1.3.27). Catalysed by anthranilate synthase component I: trpE (KYE46_12225); anthranilate synthase component II: KYE46_12235. Alternatively: Chorismate + L-Glutamine <=> Anthranilate + Pyruvate + L-Glutamate (R00986, EC 4.1.3.27). Catalysed by anthranilate synthase component I: trpE; anthranilate synthase component II: KYE46_12235.
2) Anthranilate => N-(5-Phospho-D-ribosyl)anthranilate. N-(5-Phospho-D-ribosyl)anthranilate + Diphosphate <=> Anthranilate + 5-Phospho-alpha-D-ribose 1-diphosphate (R01073, EC 2.4.2.18). Catalysed by anthranilate phosphoribosyltransferase: trpD (KYE46_12240).
3) N-(5-Phospho-D-ribosyl)anthranilate <=> 1-(2-Carboxyphenylamino)-1-deoxy-D-ribulose 5-phosphate (R03509, EC 5.3.1.24). Catalysed by phosphoribosylanthranilate isomerase: KYE46_05025.
4) 1-(2-Carboxyphenylamino)-1-deoxy-D-ribulose 5-phosphate => Indoleglycerol phosphate. 1-(2-Carboxyphenylamino)-1-deoxy-D-ribulose 5-phosphate <=> Indoleglycerol phosphate + CO2 + H2O (R03508, EC 4.1.1.48). Catalysed by indole-3-glycerol phosphate synthase: trpC (KYE46_12245).
5) Indoleglycerol phosphate => L-Tryptophan. L-Serine + Indoleglycerol phosphate <=> L-Tryptophan + D-Glyceraldehyde 3-phosphate + H2O (R02722, EC 4.2.1.20). Catalysed by tryptophan synthase alpha chain: trpA (KYE46_05075); tryptophan synthase beta chain: trpB (KYE46_05030).

Ornithine biosynthesis, glutamate => ornithine (module M00028, complete in this genome)
1) L-Glutamate => N-Acetyl-L-glutamate. Acetyl-CoA + L-Glutamate <=> CoA + N-Acetyl-L-glutamate (R00259, EC 2.3.1.1). Catalysed by glutamate N-acetyltransferase / amino-acid N-acetyltransferase: argJ (KYE46_02150).
2) N-Acetyl-L-glutamate => N-Acetyl-L-glutamate 5-phosphate. ATP + N-Acetyl-L-glutamate <=> ADP + N-Acetyl-L-glutamate 5-phosphate (R02649, EC 2.7.2.8). Catalysed by acetylglutamate kinase: argB (KYE46_17130).
3) N-Acetyl-L-glutamate 5-phosphate => N-Acetyl-L-glutamate 5-semialdehyde. N-Acetyl-L-glutamate 5-semialdehyde + Orthophosphate + NADP+ <=> N-Acetyl-L-glutamate 5-phosphate + NADPH + H+ (R03443, EC 1.2.1.38). Catalysed by N-acetyl-gamma-glutamyl-phosphate reductase: argC (KYE46_10550).
4) N-Acetyl-L-glutamate 5-semialdehyde => N-Acetylornithine. N-Acetylornithine + 2-Oxoglutarate <=> N-Acetyl-L-glutamate 5-semialdehyde + L-Glutamate (R02283, EC 2.6.1.11). Catalysed by acetylornithine/N-succinyldiaminopimelate aminotransferase: KYE46_15380.
5) N-Acetylornithine => L-Ornithine. N-Acetylornithine + H2O <=> Acetate + L-Ornithine (R00669, EC 3.5.1.16). Catalysed by acetylornithine deacetylase: argE (KYE46_06165). Alternatively: N-Acetylornithine + L-Glutamate <=> L-Ornithine + N-Acetyl-L-glutamate (R02282, EC 2.3.1.35). Catalysed by glutamate N-acetyltransferase / amino-acid N-acetyltransferase: argJ.

Glycolysis, core module involving three-carbon compounds (module M00002, complete in this genome)
1) Glycerone phosphate <=> D-Glyceraldehyde 3-phosphate. D-Glyceraldehyde 3-phosphate <=> Glycerone phosphate (R01015, EC 5.3.1.1). Catalysed by triosephosphate isomerase (TIM): tpiA (KYE46_11340).
2) D-Glyceraldehyde 3-phosphate <=> 3-Phospho-D-glyceroyl phosphate. D-Glyceraldehyde 3-phosphate + Orthophosphate + NAD+ <=> 3-Phospho-D-glyceroyl phosphate + NADH + H+ (R01061, EC 1.2.1.12). Catalysed by glyceraldehyde 3-phosphate dehydrogenase (phosphorylating): KYE46_03975, gap (KYE46_12945), gap (KYE46_12960).
3) 3-Phospho-D-glyceroyl phosphate <=> 3-Phospho-D-glycerate. ATP + 3-Phospho-D-glycerate <=> ADP + 3-Phospho-D-glyceroyl phosphate (R01512, EC 2.7.2.3). Catalysed by phosphoglycerate kinase: KYE46_12965.
4) 3-Phospho-D-glycerate <=> 2-Phospho-D-glycerate. 2-Phospho-D-glycerate <=> 3-Phospho-D-glycerate (R01518, EC 5.4.2.12). Catalysed by 2,3-bisphosphoglycerate-independent phosphoglycerate mutase: gpmI (KYE46_00865).
5) 2-Phospho-D-glycerate <=> Phosphoenolpyruvate. 2-Phospho-D-glycerate <=> Phosphoenolpyruvate + H2O (R00658, EC 4.2.1.11). Catalysed by enolase 1/2/3: eno (KYE46_12645).
6) Phosphoenolpyruvate => Pyruvate. ATP + Pyruvate <=> ADP + Phosphoenolpyruvate (R00200, EC 2.7.1.40). Catalysed by pyruvate kinase: pyk (KYE46_00515).

Pentose phosphate pathway, non-oxidative phase, fructose-6P => ribose-5P (module M00007, complete in this genome)
1) D-Fructose 6-phosphate + D-Glyceraldehyde 3-phosphate <=> D-Erythrose 4-phosphate + D-Xylulose 5-phosphate (R01067, EC 2.2.1.1). Catalysed by transketolase: tkt (KYE46_12935).
2) D-Erythrose 4-phosphate + D-Fructose 6-phosphate <=> Sedoheptulose 7-phosphate + D-Glyceraldehyde 3-phosphate. Sedoheptulose 7-phosphate + D-Glyceraldehyde 3-phosphate <=> D-Erythrose 4-phosphate + D-Fructose 6-phosphate (R08575, EC 2.2.1.2). Catalysed by transaldolase: fsa (KYE46_15340).
3) Sedoheptulose 7-phosphate + D-Glyceraldehyde 3-phosphate <=> D-Ribose 5-phosphate + D-Xylulose 5-phosphate (R01641, EC 2.2.1.1). Catalysed by transketolase: tkt.
4) D-Xylulose 5-phosphate <=> D-Ribulose 5-phosphate. D-Ribulose 5-phosphate <=> D-Xylulose 5-phosphate (R01529, EC 5.1.3.1). Catalysed by ribulose-phosphate 3-epimerase: rpe (KYE46_16550).
5) D-Ribulose 5-phosphate <=> D-Ribose 5-phosphate. D-Ribose 5-phosphate <=> D-Ribulose 5-phosphate (R01056, EC 5.3.1.6). Catalysed by ribose 5-phosphate isomerase A: rpiA (KYE46_06760).

Serine biosynthesis, glycerate-3P => serine (module M00020, complete in this genome)
1) 3-Phospho-D-glycerate <=> 3-Phosphonooxypyruvate. 3-Phospho-D-glycerate + NAD+ <=> 3-Phosphonooxypyruvate + NADH + H+ (R01513, EC 1.1.1.95). Catalysed by D-3-phosphoglycerate dehydrogenase / 2-oxoglutarate reductase: serA (KYE46_02000).
2) 3-Phosphonooxypyruvate <=> O-Phospho-L-serine. O-Phospho-L-serine + 2-Oxoglutarate <=> 3-Phosphonooxypyruvate + L-Glutamate (R04173, EC 2.6.1.52). Catalysed by phosphoserine aminotransferase: KYE46_01995.
3) O-Phospho-L-serine => L-Serine. O-Phospho-L-serine + H2O <=> L-Serine + Orthophosphate (R00582, EC 3.1.3.3). Catalysed by phosphoserine phosphatase: serB (KYE46_01975).

Phenylalanine biosynthesis, chorismate => phenylpyruvate => phenylalanine (module M00024, complete in this genome)
1) Chorismate <=> Prephenate (R01715, EC 5.4.99.5). Catalysed by chorismate mutase: KYE46_16700.
2) Prephenate => Phenylpyruvate. Prephenate <=> Phenylpyruvate + H2O + CO2 (R01373, EC 4.2.1.51). Catalysed by prephenate dehydratase: KYE46_03760.
3) Phenylpyruvate => L-Phenylalanine. L-Phenylalanine + 2-Oxoglutarate <=> Phenylpyruvate + L-Glutamate (R00694, EC 2.6.1.1, 2.6.1.57, 2.6.1.9). Catalysed by aspartate aminotransferase: KYE46_09100; histidinol-phosphate aminotransferase: KYE46_05385, hisC (KYE46_15330); aromatic-amino-acid transaminase: KYE46_01195.

Tyrosine biosynthesis, chorismate => arogenate => tyrosine (module M00040, complete in this genome)
1) Chorismate => Prephenate. Reaction R01715 (KYE46_16700), as in step 1 of module M00024.
2) Prephenate => L-Arogenate. Oxaloacetate + L-Arogenate <=> L-Aspartate + Prephenate (R01731, EC 2.6.1.57). Catalysed by aromatic-amino-acid transaminase: KYE46_01195.
3) L-Arogenate => L-Tyrosine. L-Arogenate + NAD+ <=> L-Tyrosine + CO2 + NADH + H+ (R00732, EC 1.3.1.43). Catalysed by cyclohexadieny/prephenate dehydrogenase: KYE46_15325.

Citrate cycle, first carbon oxidation, oxaloacetate => 2-oxoglutarate (module M00010, complete in this genome)
1) Oxaloacetate + Acetyl-CoA => Citrate. Citrate + CoA <=> Acetyl-CoA + H2O + Oxaloacetate (R00351, EC 2.3.3.1). Catalysed by citrate synthase: gltA (KYE46_12400).
2) Citrate => Isocitrate. Citrate <=> cis-Aconitate + H2O (R01325, EC 4.2.1.3). Catalysed by aconitate hydratase A / 2-methylisocitrate dehydratase: acnA (KYE46_09145). Then: Isocitrate <=> cis-Aconitate + H2O (R01900, EC 4.2.1.3). Catalysed by aconitate hydratase A / 2-methylisocitrate dehydratase: acnA. Alternatively: Citrate <=> Isocitrate (R01324, EC 4.2.1.3). Catalysed by aconitate hydratase A / 2-methylisocitrate dehydratase: acnA.
3) Isocitrate => 2-Oxoglutarate. Isocitrate + NADP+ <=> Oxalosuccinate + NADPH + H+ (R01899, EC 1.1.1.42). Catalysed by isocitrate dehydrogenase: KYE46_10695, KYE46_10700. Then: Oxalosuccinate <=> 2-Oxoglutarate + CO2 (R00268, EC 1.1.1.42). Catalysed by isocitrate dehydrogenase: KYE46_10695, KYE46_10700. Alternatively: Isocitrate + NADP+ <=> 2-Oxoglutarate + CO2 + NADPH + H+ (R00267, EC 1.1.1.42). Catalysed by isocitrate dehydrogenase: KYE46_10695, KYE46_10700.

Proline biosynthesis, glutamate => proline (module M00015, complete in this genome)
1) L-Glutamate => L-Glutamyl 5-phosphate. ATP + L-Glutamate <=> ADP + L-Glutamyl 5-phosphate (R00239, EC 2.7.2.11). Catalysed by glutamate 5-kinase: proB (KYE46_10445), proB (KYE46_14095).
2) L-Glutamyl 5-phosphate => L-Glutamate 5-semialdehyde. L-Glutamate 5-semialdehyde + Orthophosphate + NADP+ <=> L-Glutamyl 5-phosphate + NADPH + H+ (R03313, EC 1.2.1.41). Catalysed by glutamate-5-semialdehyde dehydrogenase: KYE46_10440, KYE46_14105.
3) L-Glutamate 5-semialdehyde => (S)-1-Pyrroline-5-carboxylate. L-Glutamate 5-semialdehyde <=> (S)-1-Pyrroline-5-carboxylate + H2O (R03314). Non-enzymatic.
4) (S)-1-Pyrroline-5-carboxylate => L-Proline. L-Proline + NADP+ <=> (S)-1-Pyrroline-5-carboxylate + NADPH + H+ (R01251, EC 1.5.1.2). Catalysed by pyrroline-5-carboxylate reductase: proC (KYE46_06020), KYE46_14100.

Arginine biosynthesis, ornithine => arginine (module M00844, complete in this genome)
1) Carbamoyl phosphate + L-Ornithine => L-Citrulline. Carbamoyl phosphate + L-Ornithine <=> Orthophosphate + L-Citrulline (R01398, EC 2.1.3.3). Catalysed by ornithine carbamoyltransferase: argF (KYE46_15385).
2) L-Citrulline + L-Aspartate => N-(L-Arginino)succinate. ATP + L-Citrulline + L-Aspartate <=> AMP + Diphosphate + N-(L-Arginino)succinate (R01954, EC 6.3.4.5). Catalysed by argininosuccinate synthase: KYE46_01340.
3) N-(L-Arginino)succinate => L-Arginine + Fumarate. N-(L-Arginino)succinate <=> Fumarate + L-Arginine (R01086, EC 4.3.2.1). Catalysed by argininosuccinate lyase: argH (KYE46_00265), argH (KYE46_09620).

Cysteine biosynthesis, serine => cysteine (module M00021, complete in this genome)
1) L-Serine => O-Acetyl-L-serine. L-Serine + Acetyl-CoA <=> O-Acetyl-L-serine + CoA (R00586, EC 2.3.1.30). Catalysed by serine O-acetyltransferase: cysE (KYE46_13165).
2) O-Acetyl-L-serine + Hydrogen sulfide => L-Cysteine. O-Acetyl-L-serine + Hydrogen sulfide <=> L-Cysteine + Acetate (R00897, EC 2.5.1.47). Catalysed by cysteine synthase: KYE46_11700, KYE46_16715.

Histidine biosynthesis, PRPP => histidine (module M00026, partly present)
1) 5-Phospho-alpha-D-ribose 1-diphosphate => 1-(5-Phospho-D-ribosyl)-ATP. 1-(5-Phospho-D-ribosyl)-ATP + Diphosphate <=> ATP + 5-Phospho-alpha-D-ribose 1-diphosphate (R01071, EC 2.4.2.17). Catalysed by ATP phosphoribosyltransferase: hisG (KYE46_15725); ATP phosphoribosyltransferase regulatory subunit: KYE46_15730.
2) 1-(5-Phospho-D-ribosyl)-ATP => Phosphoribosyl-AMP. 1-(5-Phospho-D-ribosyl)-ATP + H2O <=> Phosphoribosyl-AMP + Diphosphate (R04035, EC 3.6.1.31). Catalysed by phosphoribosyl-ATP pyrophosphohydrolase: KYE46_08465.
3) Phosphoribosyl-AMP => 5-(5-Phospho-D-ribosylaminoformimino)-1-(5-phosphoribosyl)-imidazole-4-carboxamide. Phosphoribosyl-AMP + H2O <=> 5-(5-Phospho-D-ribosylaminoformimino)-1-(5-phosphoribosyl)-imidazole-4-carboxamide (R04037, EC 3.5.4.19). Catalysed by phosphoribosyl-AMP cyclohydrolase: hisI (KYE46_11210).
4) 5-(5-Phospho-D-ribosylaminoformimino)-1-(5-phosphoribosyl)-imidazole-4-carboxamide <=> N-(5'-Phospho-D-1'-ribulosylformimino)-5-amino-1-(5''-phospho-D-ribosyl)-4-imidazolecarboxamide (R04640, EC 5.3.1.16). Catalysed by phosphoribosylformimino-5-aminoimidazole carboxamide ribotide isomerase: hisA (KYE46_08485).
5) N-(5'-Phospho-D-1'-ribulosylformimino)-5-amino-1-(5''-phospho-D-ribosyl)-4-imidazolecarboxamide => D-erythro-1-(Imidazol-4-yl)glycerol 3-phosphate. N-(5'-Phospho-D-1'-ribulosylformimino)-5-amino-1-(5''-phospho-D-ribosyl)-4-imidazolecarboxamide + L-Glutamine <=> D-erythro-1-(Imidazol-4-yl)glycerol 3-phosphate + 1-(5'-Phosphoribosyl)-5-amino-4-imidazolecarboxamide + L-Glutamate (R04558, EC 4.3.2.10). Catalysed by imidazole glycerol-phosphate synthase subunit HisF: hisF (KYE46_08470); imidazole glycerol-phosphate synthase subunit HisH: hisH (KYE46_08500).
6) D-erythro-1-(Imidazol-4-yl)glycerol 3-phosphate => 3-(Imidazol-4-yl)-2-oxopropyl phosphate. D-erythro-1-(Imidazol-4-yl)glycerol 3-phosphate <=> 3-(Imidazol-4-yl)-2-oxopropyl phosphate + H2O (R03457, EC 4.2.1.19). Catalysed by imidazoleglycerol-phosphate dehydratase: hisB (KYE46_08505).
7) 3-(Imidazol-4-yl)-2-oxopropyl phosphate => L-Histidinol phosphate. L-Histidinol phosphate + 2-Oxoglutarate <=> 3-(Imidazol-4-yl)-2-oxopropyl phosphate + L-Glutamate (R03243, EC 2.6.1.9). Catalysed by histidinol-phosphate aminotransferase: KYE46_05385, hisC.
8) L-Histidinol phosphate => L-Histidinol. Reaction R03013. No gene is listed for this step.
9) L-Histidinol => L-Histidinal. L-Histidinol + NAD+ <=> L-Histidinal + NADH + H+ (R03012, EC 1.1.1.23). Catalysed by histidinol dehydrogenase: hisD (KYE46_07910).
10) L-Histidinal => L-Histidine. L-Histidinal + H2O + NAD+ <=> L-Histidine + NADH + H+ (R01163, EC 1.1.1.23). Catalysed by histidinol dehydrogenase: hisD.

Tyrosine biosynthesis, chorismate => HPP => tyrosine (module M00025, partly present)
1) Chorismate => Prephenate. Reaction R01715 (KYE46_16700), as in step 1 of module M00024.
2) Prephenate => 3-(4-Hydroxyphenyl)pyruvate. Prephenate + NAD+ <=> 3-(4-Hydroxyphenyl)pyruvate + CO2 + NADH + H+ (R01728, EC 1.3.1.12). Catalysed by cyclohexadieny/prephenate dehydrogenase: KYE46_15325.
3) 3-(4-Hydroxyphenyl)pyruvate => L-Tyrosine. L-Tyrosine + 2-Oxoglutarate <=> 3-(4-Hydroxyphenyl)pyruvate + L-Glutamate (R00734, EC 2.6.1.1, 2.6.1.57, 2.6.1.9). Catalysed by aspartate aminotransferase: KYE46_09100; histidinol-phosphate aminotransferase: KYE46_05385, hisC; aromatic-amino-acid transaminase: KYE46_01195.

Isoleucine biosynthesis, pyruvate => 2-oxobutanoate (module M00535, partly present)
1) Pyruvate => (R)-2-Methylmalate. Reaction R07399. No gene is listed for this step.
2) (R)-2-Methylmalate => 2-Methylmaleate. (R)-2-Methylmalate <=> 2-Methylmaleate + H2O (R03896, EC 4.2.1.35). Catalysed by 3-isopropylmalate/(R)-2-methylmalate dehydratase large subunit: leuC (KYE46_01580); 3-isopropylmalate/(R)-2-methylmalate dehydratase small subunit: leuD (KYE46_01545).
3) 2-Methylmaleate => D-erythro-3-Methylmalate. 2-Methylmaleate + H2O <=> D-erythro-3-Methylmalate (R03898, EC 4.2.1.35). Catalysed by 3-isopropylmalate/(R)-2-methylmalate dehydratase large subunit: leuC; 3-isopropylmalate/(R)-2-methylmalate dehydratase small subunit: leuD.
4) D-erythro-3-Methylmalate => 2-Oxobutanoate. 2-Oxobutanoate + CO2 + NADH + H+ <=> D-erythro-3-Methylmalate + NAD+ (R00994, EC 1.1.1.85). Catalysed by 3-isopropylmalate dehydrogenase: leuB (KYE46_01555).

Further reactions
* N-Acetyl-L-citrulline => L-Citrulline. N-Acetyl-L-citrulline + H2O <=> Acetate + L-Citrulline (R09107, EC 3.5.1.16). Catalysed by acetylornithine deacetylase: argE.
* L-Threonine => 2-Oxobutanoate. L-Threonine <=> 2-Oxobutanoate + Ammonia (R00996, EC 4.3.1.19). Catalysed by threonine dehydratase: ilvA (KYE46_01350), KYE46_08730, KYE46_13110.
* L-Methionine => S-Adenosyl-L-methionine. Orthophosphate + Diphosphate + S-Adenosyl-L-methionine <=> ATP + L-Methionine + H2O (R00177, EC 2.5.1.6). Catalysed by S-adenosylmethionine synthetase: metK (KYE46_16810).
* L-Arginine => L-Ornithine + Urea. L-Arginine + H2O <=> L-Ornithine + Urea (R00551, EC 3.5.3.1). Catalysed by arginase: rocF (KYE46_16465).
* O-Phospho-L-homoserine => L-Threonine. O-Phospho-L-homoserine + H2O <=> L-Threonine + Orthophosphate (R01466, EC 4.2.3.1). Catalysed by threonine synthase: thrC (KYE46_06885).
* D-Fructose 1,6-bisphosphate <=> D-Glyceraldehyde 3-phosphate. D-Fructose 1,6-bisphosphate <=> Glycerone phosphate + D-Glyceraldehyde 3-phosphate (R01068, EC 4.1.2.13). Catalysed by fructose-bisphosphate aldolase, class I: KYE46_12970.
* L-Arogenate => L-Phenylalanine. L-Arogenate <=> L-Phenylalanine + H2O + CO2 (R00691, EC 4.2.1.51). Catalysed by prephenate dehydratase: KYE46_03760.
* D-Ribose 5-phosphate => 5-Phospho-alpha-D-ribose 1-diphosphate. ATP + D-Ribose 5-phosphate <=> AMP + 5-Phospho-alpha-D-ribose 1-diphosphate (R01049, EC 2.7.6.1). Catalysed by ribose-phosphate pyrophosphokinase: KYE46_15240.
* N6-(L-1,3-Dicarboxypropyl)-L-lysine => L-Lysine. N6-(L-1,3-Dicarboxypropyl)-L-lysine + NAD+ + H2O <=> L-Lysine + 2-Oxoglutarate + NADH + H+ (R00715, EC 1.5.1.7). Catalysed by saccharopine dehydrogenase (NAD+, L-lysine forming): KYE46_02815.
* Pyruvate => Oxaloacetate. ATP + Pyruvate + HCO3- <=> ADP + Orthophosphate + Oxaloacetate (R00344, EC 6.4.1.1). Catalysed by pyruvate carboxylase: KYE46_08525.
* 3-Methyl-2-oxobutanoic acid => alpha-Isopropylmalate. alpha-Isopropylmalate + CoA <=> Acetyl-CoA + 3-Methyl-2-oxobutanoic acid + H2O (R01213, EC 2.3.3.13). Catalysed by 2-isopropylmalate synthase: KYE46_04715, cimA (KYE46_11875).
* alpha-Isopropylmalate => (2R,3S)-3-Isopropylmalate. (2R,3S)-3-Isopropylmalate <=> alpha-Isopropylmalate (R10170, EC 4.2.1.33). Catalysed by 3-isopropylmalate/(R)-2-methylmalate dehydratase large subunit: leuC; 3-isopropylmalate/(R)-2-methylmalate dehydratase small subunit: leuD.
* (2R,3S)-3-Isopropylmalate => 4-Methyl-2-oxopentanoate. (2R,3S)-3-Isopropylmalate + NAD+ <=> 4-Methyl-2-oxopentanoate + CO2 + NADH + H+ (R10052, EC 1.1.1.85). Catalysed by 3-isopropylmalate dehydrogenase: leuB.
* L-Aspartate <=> Oxaloacetate. L-Aspartate + 2-Oxoglutarate <=> Oxaloacetate + L-Glutamate (R00355, EC 2.6.1.1). Catalysed by aspartate aminotransferase: KYE46_09100.
* L-Aspartate => L-Asparagine. ATP + L-Aspartate + L-Glutamine + H2O <=> AMP + Diphosphate + L-Asparagine + L-Glutamate (R00578, EC 6.3.5.4). Catalysed by asparagine synthase (glutamine-hydrolysing): asnB (KYE46_16300).
* L-Glutamate => L-Glutamine. ATP + L-Glutamate + Ammonia <=> ADP + Orthophosphate + L-Glutamine (R00253, EC 6.3.1.2). Catalysed by glutamine synthetase: glnA (KYE46_13635), KYE46_13865, KYE46_14955, KYE46_14965.
* L-Glutamine => L-Glutamate. 2 L-Glutamate + NADP+ <=> L-Glutamine + 2-Oxoglutarate + NADPH + H+ (R00114, EC 1.4.1.13). Catalysed by glutamate synthase (NADPH) large chain: gltB (KYE46_01970); glutamate synthase (NADPH) small chain: KYE46_01960.
* L-Threonine <=> Glycine. L-Threonine <=> Glycine + Acetaldehyde (R00751, EC 4.1.2.48). Catalysed by threonine aldolase: ltaE (KYE46_08200).
* Glycine <=> L-Serine. 5,10-Methylenetetrahydrofolate + Glycine + H2O <=> Tetrahydrofolate + L-Serine (R00945, EC 2.1.2.1). Catalysed by glycine hydroxymethyltransferase: KYE46_07450, KYE46_09515.
* L-Serine => Pyruvate. L-Serine <=> Pyruvate + Ammonia (R00220, EC 4.3.1.17, 4.3.1.19). Catalysed by L-serine dehydratase: KYE46_02220; threonine dehydratase: ilvA, KYE46_08730, KYE46_13110.
* L-Ornithine => L-Proline. L-Ornithine <=> L-Proline + Ammonia (R00671, EC 4.3.1.12). Catalysed by ornithine cyclodeaminase: KYE46_16460.
* (S)-1-Pyrroline-5-carboxylate => L-Proline. L-Proline + NAD+ <=> (S)-1-Pyrroline-5-carboxylate + NADH + H+ (R01248, EC 1.5.1.2). Catalysed by pyrroline-5-carboxylate reductase: proC, KYE46_14100.
* O-Phospho-L-serine => L-Cysteine. O-Phospho-L-serine + Hydrogen sulfide <=> L-Cysteine + Orthophosphate (R07274, EC 2.5.1.47). Catalysed by cysteine synthase: KYE46_11700, KYE46_16715.
* L-Histidinol => L-Histidine. L-Histidinol + 2 NAD+ + H2O <=> L-Histidine + 2 NADH + 2 H+ (R01158, EC 1.1.1.23). Catalysed by histidinol dehydrogenase: hisD.
* L-Leucine <=> 4-Methyl-2-oxopentanoate. L-Leucine + 2-Oxoglutarate <=> 4-Methyl-2-oxopentanoate + L-Glutamate (R01090, EC 2.6.1.42). Catalysed by branched-chain amino acid aminotransferase: KYE46_01460, KYE46_04475, KYE46_08190.

Modules complete in this genome
* Valine/isoleucine biosynthesis, pyruvate => valine / 2-oxobutanoate => isoleucine (M00019)
* Serine biosynthesis, glycerate-3P => serine (M00020)
* Cysteine biosynthesis, serine => cysteine (M00021)
* Shikimate pathway, phosphoenolpyruvate + erythrose-4P => chorismate (M00022)
* Tryptophan biosynthesis, chorismate => tryptophan (M00023)
* Phenylalanine biosynthesis, chorismate => phenylpyruvate => phenylalanine (M00024)
* Ornithine biosynthesis, glutamate => ornithine (M00028)
* Tyrosine biosynthesis, chorismate => arogenate => tyrosine (M00040)
* Citrate cycle, first carbon oxidation, oxaloacetate => 2-oxoglutarate (M00010)
* Glycolysis, core module involving three-carbon compounds (M00002)
* PRPP biosynthesis, ribose-5P => PRPP (M00005)
* Pentose phosphate pathway, non-oxidative phase, fructose-6P => ribose-5P (M00007)
* Proline biosynthesis, glutamate => proline (M00015)
* Lysine biosynthesis, succinyl-DAP pathway, aspartate => lysine (M00016)
* Methionine biosynthesis, aspartate => homoserine => methionine (M00017)
* Isoleucine biosynthesis, threonine => 2-oxobutanoate => isoleucine (M00570)
* Leucine biosynthesis, 2-oxoisovalerate => 2-oxoisocaproate (M00432)
* Arginine biosynthesis, ornithine => arginine (M00844)
